AGORA2 Escherichia coli EC1848: Exchange/demand reaction
Organism: Escherichia coli EC1848
573 reactions and 118 genes.

- ATP + H2O -> ADP + H+ + phosphate in the cytosol. Demand for ATP, Cytosolic, no gene assigned. MetaNetX MNXR892.
- -> DNA replication in the cytosol. DNA replication, encoded by (BC05_RS00950 or BC05_RS32845 or WP_000290823.1 or BC05_RS28670 or WP_000126695.1 or BC05_RS12650) and BC05_RS01645 and unknown gene and BC05_RS20785 and BC05_RS09120 and BC05_RS23110 and unknown gene and (WP_000072067.1 or BC05_RS02790) and (WP_000016225.1 or BC05_RS06050 or WP_000833628.1 or WP_000918827.1) and BC05_RS06260 and BC05_RS02780 and unknown genes and (BC05_RS15820 or WP_001295576.1) and BC05_RS21535 and BC05_RS06190 and BC05_RS17480 and unknown gene and (WP_001281251.1 or BC05_RS10260) and unknown gene and (WP_000059116.1 or BC05_RS02775) and BC05_RS02245 and unknown gene.
- -> Protein biosynthesis in the cytosol. Protein biosynthesis, encoded by BC05_RS04950 and BC05_RS04945 and BC05_RS04920 and BC05_RS09165 and BC05_RS05480 and BC05_RS04940 and BC05_RS06055 and BC05_RS05285 and BC05_RS04895 and BC05_RS13665 and (BC05_RS0127985 or BC05_RS22465) and BC05_RS04905 and BC05_RS04915 and BC05_RS05475 and BC05_RS03300 and BC05_RS04960 and BC05_RS04690 and BC05_RS13675 and BC05_RS04925 and BC05_RS23870 and BC05_RS04955 and BC05_RS04985 and BC05_RS04980 and BC05_RS08220 and BC05_RS01400 and BC05_RS0125955 and BC05_RS04890 and BC05_RS23090 and BC05_RS05580 and BC05_RS00240 and BC05_RS04935 and BC05_RS03295 and BC05_RS12870 and BC05_RS19295 and BC05_RS24595 and BC05_RS01405 and (BC05_RS05045 or WP_000004459.1) and BC05_RS11000 and BC05_RS08660 and BC05_RS00235 and BC05_RS08235 and BC05_RS01395 and unknown gene and BC05_RS14050 and BC05_RS05280 and BC05_RS05015 and BC05_RS0125040 and unknown gene and BC05_RS03625 and BC05_RS07905 and unknown gene and BC05_RS04850 and BC05_RS12920 and (BC05_RS18090 or BC05_RS22460 or BC05_RS01640) and BC05_RS13670 and BC05_RS20775 and BC05_RS19120 and BC05_RS21245 and BC05_RS02770 and BC05_RS04900 and BC05_RS04910 and BC05_RS13655 and BC05_RS04965 and BC05_RS00245 and BC05_RS03630 and BC05_RS04930 and BC05_RS00585 and BC05_RS05000 and BC05_RS13660 and BC05_RS0127990 and BC05_RS05005 and unknown gene and BC05_RS04970 and BC05_RS23185 and BC05_RS04995 and BC05_RS04855 and BC05_RS04975.
- -> RNA transcription in the cytosol. RNA transcription, encoded by BC05_RS08390 and unknown gene and BC05_RS01385 and unknown genes and BC05_RS08230 and BC05_RS06100 and BC05_RS09810 and BC05_RS05010 and (WP_001031058.1 or BC05_RS05560) and (WP_000239733.1 or BC05_RS02765) and (BC05_RS06045 or WP_000437371.1) and BC05_RS01390.
Boundary reactions, cytosol, leaves the system: 4-Hydroxy-benzyl alcohol; 5-deoxyribose; 5-Methylthio-D-ribose; S-Adenosyl-4-methylthio-2-oxobutanoate; glycolaldehyde; Hydroquinone; Sodium; Biotin; 5-Deoxyadenosine; glycine betaine; KDO(2)-lipid IV(A) with laurate; [ThiS protein].
Boundary reactions, cytosol, both ways: 4,5-dihydroxy-2,3-pentanedione; Produced biomass; 5,6-Dimethylbenzimidazole; Sulfur; Thiocarboxy-[ThiS protein].
Boundary reactions, extracellular space, both ways: 1,5-Diaminopentane; 1-hydroxy S-ibuprofen; 1-hydroxy S-ibuprofen-glucuronide; 1-OH-midazolam-glucuronide; 1-OH-midazolam; 2-Dehydro-3-deoxy-D-gluconate; 2-Demethylmenaquinone 8; 2-hydroxy-atorvastatin-acid / ortho-hydroxy-atorvastatin acid; 2-hydroxy-atorvastatin-acyl-glucuronide; 2-hydroxy-atorvastatin-lactone / ortho-hydroxy-atorvastatin lactone; 2-hydroxy-atorvastatin-lactone-glucuronide; 2-hydroxy-S-ibuprofen; 2-hydroxy S-ibuprofen-glucuronide; 2-Oxobutanoate; 2-Hydroxycarbamazepine; 2-Hydroxy Carbamazepine Glucuronide; 2-Hydroxymetronidazole; 2-Hydroxymetronidazole Glucuronide; L-dopa; 3-hydroxy S-ibuprofen; 3-hydroxy S-ibuprofen-glucuronide; 3-methoxy-acetaminophen; 3-Hydroxycarbamazepine; 3-Hydroxy Carbamazepine Glucuronide; 3-Hydroxydesloratadine; 3-Hydroxydesloratadine Glucuronide; 3-Hydroxy N-Desethylamiodarone (3-Hydroxy_MDEA) (M8); 3-Hydroxy N-Desethylamiodarone Glucuronide (3-Hydroxy_MDEA_Glc) (M15); 3-Hydroxymorphinan; 3-Hydroxymorphinan O-Glucuronide; 4-Aminobutanoate; 4-Aminobenzoate; 4-Dehydroxytempol; 4-Dehydroxytempol 1-O-Glucuronide; 4-OH-midazolam-glucuronide; 4-Hydroxydiclofenac; 4-Hydroxydiclofenac Glucuronide; 4-Hydroxybenzyl Ketoprofen; 4-Hydroxybenzyl Ketoprofen Glucuronide; 4-Hydroxy Levamisole (M1); 4-Hydroxy Levamisole Glucuronide; 4-Hydroxymethamphetamine; 4-Hydroxymethamphetamine Glucuronide; 4-Hydroxypropanolol; 4-Hydroxypropranolol Glucuronide; 4-Hydroxytriazolam; 4-Hydroxy Triazolam Glucuronide; 4-Hydroxyvoriconazole; 4-Hydroxyvoriconazole Glucuronide; 4-OH-midazolam; 5-Aminosalicylic Acid (Mesalamine); 5-Fluorouracil; 5-Methyltetrahydrofolate; 5-Hydroxy-Sulfapyridine; 5-Hydroxy-Sulfapyridine-O-Glucuronide; 5-hydroxy-fluvastatin; 5-hydroxy-fluvastatin-glucuronide; 6-beta-OH-gliclazide; 6-beta-OH-gliclazide-glucuronide; 6-hydroxy-fluvastatin; 6-hydroxy-fluvastatin-glucuronide; 7-Aminoclonazepam; 7-beta-OH-gliclazide; 7-beta-OH-gliclazide-glucuronide; 7-Dehydrochenodeoxycholate; 3alpha,12alpha-Dihydroxy-7-oxo-5beta-cholanate; 7-hydroxy-Efavirenz; 7-hydroxy-Efavirenz Glucuronide; 8,14-Dihydroxyefavirenz; 8,14-Dihydroxyefavirenz Glucuronide; 8-hydroxy-Efavirenz; 8-hydroxy-Efavirenz Glucuronide; chenodeoxycholate; L-cysteate(1-); N-Hydroxylated Phenacetin; N-Hydroxylated Phenacetin Glucuronide; R-6-Hydroxywarfarin; R-6-Hydroxywarfarin Glucuronate; R-7-Hydroxywarfarin; R-7-Hydroxy Warfarin Glucuronate; R-8-Hydroxywarfarin; R-8-Hydroxywarfarin Glucuronate; S-4-Hydroxywarfarin; S-4-Hydroxywarfarin Glucuronate; S-6-Hydroxywarfarin; S-6-Hydroxywarfarin Glucuronate; Acetate; N-Acetyl-5-Aminosalicylic Acid; Acetyl 4-Aminobenzoylglycine; Acetyl 4-Aminobenzoylglycine Glucuronide; Acetaldehyde; N-acetyl-D-glucosamine; N-Acetylisoniazid; acetaminophen/ paracetamol; Acetaminophen Glucuronide; Acetaminophen glucuronide; Adenosine; Adenosylcobalamin; 2-Oxoglutarate; D-alanine; L-alanine; L-alanyl-L-aspartate; L-alanyl-L-glutamine; L-alanyl-L-glutamate; L-alanylglycine; L-alanyl-L-histidine; L-alanyl-L-leucine; L-alanyl-L-threonine; Allantoin; 4-Hydroxyalprazolam; 4-Hydroxyalprazolam Glucuronide; Alpha-Hydroxyalprazolam; Alpha-Hydroxyalprazolam Glucuronide; Desmethylalfentanil (AM14); Desmethylalfentanil Glucuronide (AM14 Glucuronide); AM1c (cyclosporine); AM1c-glucuronide (cyclosporine); N-(4-Hydroxyphenyl)Propanamide (AM5); N-(4-Hydroxyphenyl)Propanamide Glucuronide (AM5 Glucuronide); Desmethylnoralfentanil (AM6); Desmethylnoralfentanil Glucuronide (AM6 Glucuronide); Amiodarone; Carboxylamiodarone (M12); Carboxylamiodarone Glucuronide (M19); Amiodarone Glucuronide (M16); 4-Aminobenzoylglycine; 4-Aminobenzoylglycine Glucuronide; Oxidation Product Of M3 M6; Amantadine M6 Glucuronide; 7-Amino Nitrozepam; L-arabinose; Arbutin; L-arginine; L-asparagine; arsenite; arsenate; L-aspartate; atorvastatin-acid; atorvastatin-acyl-glucuronide / G2; atorvastatin-ether-glucuronide -G1; atorvastatin-lactone; atorvastatin-lactone-ether-glucuronide / G3; (Bis-(P-Hydroxyphenyl)-Pyridyl-2-Methane; Bis-(P-Hydroxy-Phenyl)-Pyridyl-2-Methane Glucuronide; BILR 355; BILR M10; BILR M12; BILR M14; BILR M15; BILR M16.
Boundary reactions, extracellular space, both ways: BILR M7; Bosentan; Bosentan Glucuronide; Biotin; butanesulfonate; benzoate; Benzoic Acid Glucuronide; Benzamide; calcium(2+); S-carboxy ibuprofen; S-carboxy ibuprofen glucuronide; Cob(I)alamin; Cob(II)alamin; Carbamazepine; Carbamazepine Glucuronide; Cadmium; CD6168; CD6168 Glucuronide; L-cysteinylglycine; Chloramphenicol; Chloramphenicol 3-Glucuronide; Choline; Cholate; Citrate; Chloride; Celecoxib; Carboxycelecoxib; Carboxycelecoxib Glucuronide; Celecoxib Glucuronide; Clopidogrel Carboxylic Acid; Clopidogrel Acyl-Beta-D-Glucuronide; Carbon dioxide; Co2+; L-Carnitine; cerivastatin-M1; cerivastatin-M23; cytosine; crotonobetaine; Cu2+; cerivastatin-M1-glucuronide; cerivastatin-M23-glucuronide; Cyanate; Cytidine; Clonazepam; Deaminated Amiodarone (M5); Deaminated Amiodarone Glucuronide (M14); 2-deoxyadenosine; Diclofenac; Diclofenac Acyl Glucuronide; Deoxycytidine; Di-N-Desethylamiodarone (DDEA); Di-N-Desethylamiodarone Glucuronide Conjugate (DDEA_Glc); Desmethylastemizole; Desmethylastemozole Glucuronide; Gemcitabine; 2,2-Difluorodeoxyuridine; glycochenodeoxycholate; Deoxyguanosine; 2,3-dihydroxicinnamic acid; 3-(2,3-Dihydroxyphenyl)propanoate; Digoxin; Digoxin 16-Glucuronide; Deoxyinosine; Deleobuvir; Deleobuvir Glucuronide; Dimethylamine; Dimethyl sulfide; Dimethyl sulfoxide; 5-O-Desmethyl Donepezil; 6-O-Desmethyldonepezil; Donepezil Metabolite M11; Donepezil Metabolite M12; Donepezil Metabolite M13; Donepezil Metabolite M14; Donepezil Metabolite M9; Etravarine Dihydroxylated (M4, M5, M6); Etravarine Dihydroxylated Glucuronide; Dihydroxyvoriconazole; Dihydroxyvoriconazole Glucuronide; Dopamine; 2-deoxy-D-ribose; Deoxyuridine; Dextrorphan; Dextrorphan O-Glucuronide; Efavirenz; Efavirenz Glucuronide; Eltrombopag; Eltrombopag Glucuronide (M2); Eltrombopag M3 (Glucuronide Conjugate); Eltrombopag M4 (Glucuronide Conjugate); Estradiol c; 17beta-estradiol 3-glucosiduronic acid; Estriol c; 16-Glucuronide-estriol; Estrone cytosol; estrone 3-glucosiduronic acid; Ethanolamine; ethanesulfonate; Ethanol; Ezetimibe; Ezetimibe Glucuronide; formaldehyde; 5-Fluorocytosine; Fe2+; Fe3+; Ferrichrome; Folate; Formate; D-Fructose; D-Fructuronate; L-Fucose 1-phosphate; Fumarate; fluvastatin; fluvstatin-glucuronide; des-isopropyl-dihydro-fluvastatin-tetranor; des-isopropyl-dihydro-fluvastatin-tetranor-glucuronide; D-Glucose 6-phosphate; D-Galactose; D-Galactarate; D-Galactonate; galactitol; D-Galacturonate; D-Glucosamine; gamma-butyrobetaine; glycocholate; glucuronide-conjugate of 3-methoxy-acetaminophen; D-glucose; D-gluconate; D-glucarate(2-); D-glucuronate; L-glutamine; Galantamine; Galantamine Glucuronide; L-glutamate; Glycine; Glycyl-L-asparagine; Glycyl-L-aspartate; glycine betaine; Glycerol; Glycerol 3-phosphate; Gly-Cys; Glycyl-L-glutamine; Glycyl-L-glutamate; Glycylleucine; Glycyl-L-methionine; Glycylphenylalanine; Glycylproline; Glycyl-L-tyrosine; Gemfibrozil; Gemfibrozil 1-O-Beta-Glucuronide.
Boundary reactions, extracellular space, both ways: Gemfibrozil M1 (4-Ring Hydroxylated Metabolite); Gemfibrozil M2 (Benzyl Alcohol Metabolite); Gemfibrozil M3 (Benzoic Acid Metabolite); M3 Glucuronide; M2 Glucuronide; M1 Glucuronide; Guanosine; glucuronide-thiomethyl-acetaminophen conjugate; proton; Hydrogen; Water; Hexadecanoate (n-C16:0); hexanesulfonate; Hg2+; L-histidine; Hesperetin; Hesperetin 3,7-Diglucuronide; Hesperetin 3-O-Glucuronide (Aglycone Of Hesperidin); Hesperetin 3-O-Sulfate; Hesperetin 3-O-Glucuronide 7-Sulfate; Hesperetin 7-O-Glucuronide (Aglycone Of Hesperidin); Hesperetin 7-O-Sulfate; Hesperetin 7-O-Glucuronide 3-Sulfate; Hypoxanthine; ibuprofen-S; ibuprofen acyl glucuronide; L-Idonate; L-isoleucine; Indomethacin; Indomethacin Glucuronide; indole-3-acetate; Indole; Inosine; Indinavir; Indanyl Glucuronide M1; Isethionic acid; Isoniazid; Isosorbide 5-Mononitrate; Isosorbide 5-Mononitrate 2-Beta-D-Glucuronide; potassium; Ketoprofen (2-(3-Benzoylphenyl)Propionic Acid); Ketoprofen Glucuronide; D-lactate; L-lactate; Lactulose; Lactose; L-leucine; Losartan-E3174/ losartan-M6; Losartan; Losartan-N1-glucuronide; Losartan-M4 (glucuronide derivative); Losartan-N2-glucuronide / Losartan-M7; L-lysine; L-malate; Maltose; Maltohexaose; maltotriose; D-Mannose; D-Mannose 6-phosphate; mannotriose (beta-1,4); Midazolam; Midazolam Glucuronide; Midazolam-Glucuronide; Melibiose; methanol; D-Methionine; L-methionine; L-methionyl-L-alanine; L-methionine-R-sulfoxide; L-Methionine Sulfoxide; magnesium; Misonidazole; Misonidazole Glucuronide; Mn2+; D-Mannitol; 3-(n-Morpholino)Propanesulfonic Acid; Menaquinone 7; Menaquinone 8; Morphine; Morphine 3-Glucuronide; Morphine 6-Glucuronide; methanesulfonate; Metronidazole; Metronidazole Beta-D-Glucuronide; Sodium; Nicotinate; Nicotinamide; Nitrosochloramphenicol; Ammonium; NMN; Nitrite; Nitrate; Nisoldipine (M5); Nisoldipine (M5) Glucuronide; Norverapamil; Norverapamil Glucuronide; Nitrazepam, Benzalin, Neozepam; O2; octadecanoate (n-C18:0); O-Desmethylepigalantamine; O-Desmethylepigalantamine Glucuronide; O-Desmethylgalantamine; O-Desmethylgalantamine Glucuronide; Etravarine Monohydroxylated (M1, M2, M3); Etravarine Monohydroxylated Glucuronide (M7); P-Hydroxyphenobarbital; Phenobarbital O-Glucuronide; Ornithine; oxalate(2-); phenylacetate; Lead; p-Cresol; L-phenylalanine; Protoheme; p-hydroxyphenylpropionic acid; 3-(3-Hydroxyphenyl)Propionate Glucuronide; Phenacetin Glucuronide; hydrogenphosphate; Pimelate; (R)-Pantothenate; Propionate; Diphosphate; Phenylpropanoate; L-proline; Probenecid; Probenecid Acyl Beta-D-Glucuronide; Prontosil; Prontosil Glucuronide; Propranolol; Propranolol Glucuronide; Paroxetine Mi; Paroxetine Mii; Paroxetine Mii Glucuronide; Paroxetine Mi Glucuronide; Putrescine; pitavastatin; pitavastatin-glucuronide; pravastatin; pravastatin glucuronide; Pyridoxamine; Pyridoxal; Pyridoxine; R406; Lactam N-Glucuronide Of R406; R529; Glucuronide R529; R788 (Fostamatinib); Regorafenib; regorafenib-N-ß-glucuronide; Repaglinide.
Boundary reactions, extracellular space, both ways: Repaglinide Acyl-Beta-D-Glucuronide; D-ribose; Riboflavin; SKF 104557 (N-Despropyl Ropinirole); SKF 104557 Carbamyl Glucuronide; SKF 96990; SKF 96990 Glucuronide; Hydroxy Ropinirole; SKF 89124 Glucuronide; rosuvastatin; rosuvastatin-glucuronide; Salicin; Sb-611855 (Intermediate Of M3); Sb_Y (Intermediate Of M4); D-glucitol; SCH 488128; SCH 57871; SCH 57871 Glucuronide; selenate; selenite; D-serine; L-serine; Nw 1689 (N-Dealkylated Safinamide); Nw 1689 Acyl Glucuronide; Sulfathiazole; Sulfathiazole Glucuronide; Siroheme; simvastatin-acyl-glucuronide; 2-Sulfamoylacetylphenol; 2-Sulfamoylacetylphenol Glucuronide; simvastatin dihydroxy acid form; SN-38; SN38 glucuronide; sulfate; Spermidine; Sulfinpyrazone; Sulfinpyrazone Glucuronide; Sulfinpyrazone Sulfone; Sulfinpyrazone Sulfone Glucuronide; Sitagliptin; Sitagliptin M3 (Ether Glucuronide Conjugate Of A Hydroxylated Derivative); Sitagliptin M4 (N-Carbomyl Glucuronide Conjugate); Succinate; Sucrose; sulfoacetate; D-Tagaturonate; N-(2-Methyl-3-Chlorophenyl)-Anthranilic Acid; Taurine; taurocholate; taurochenodeoxycholate; Troglitazone; Troglitazone Glucuronide; 5,6,7,8-Tetrahydrofolate; Thiamin; L-threonine; thiomethyl-sulphoxide-conjugate-acetaminophen; Thymidine; Tolfenamic Acid; Tolfenamic Acid 1A; Tolfenamic Acid 1B; Tolfenamic Acid 1X; Tolfenamic Acid 2; Tolfenamic Acid 2A; Tolfenamic Acid 3; Tolfenamic Acid 4; N-(2-Hydroxymethyl-3-Chlorophenyl)-Anthranilic Acid; N-(2-Hydroxymethyl-3-Chloro-4-Hydroxyphenyl)-Anthranilic Acid; N-(2-Formyl-3-Chlorophenyl) Anthranilic Acid; N-(2-Methyl-3- Chloro-4-Hydroxyphenyl)-Anthranilic Acid; Tolfenamic Acid M4A; N-(2-Methyl-3-Chloro-5-Hydroxyphenyl)-Anthranilic Acid; Tolfenamic Acid M5A; Tolfenamic Acid M5B; N-(2-Carboxy-3-Chlorophenyl)-Anthranilic Acid; N-(2-Methyl-3-Chloro-4-Metoxyphenyl)-Anthranilic Acid; Telmisartan; Telmisartan Glucuronide; trimethylamine; thiomethyl-conjugate-acetaminophen; Trimethylamine N-oxide; Tolcapone; Tolcapone N-Acetyl Amino Metabolite; Tolcapone N-Acetyl Amino Glucuronide; Tolcapone Amine Derivative; Tolcapone Amine Glucuronide; Tolcapone 3-Beta-D-Glucuronide; Tempol 1-O-Glucuronide And 4-O-Glucoside; Tempol 4-O-Glucoside; Tempol 4-O-Glucuronide; Tempol Hydroxylamine; Trehalose; L-tryptophan; thiomethyl-sulphoxide-acetaminophen-glucuronide; thiosulfate(2-); tetradecanoate (n-C14:0); L-tyrosine; uracil; Uridine; L-valine; Xanthine; aldehydo-D-xylose; Zinc.

Genes: BC05_RS00950, BC05_RS32845, WP_000290823.1, BC05_RS28670, WP_000126695.1, BC05_RS12650, BC05_RS01645, BC05_RS20785, BC05_RS09120, BC05_RS23110, WP_000072067.1, BC05_RS02790, WP_000016225.1, BC05_RS06050, WP_000833628.1, WP_000918827.1, BC05_RS06260, BC05_RS02780, BC05_RS15820, WP_001295576.1, BC05_RS21535, BC05_RS06190, BC05_RS17480, WP_001281251.1, BC05_RS10260, WP_000059116.1, BC05_RS02775, BC05_RS02245, BC05_RS04950, BC05_RS04945, BC05_RS04920, BC05_RS09165, BC05_RS05480, BC05_RS04940, BC05_RS06055, BC05_RS05285, BC05_RS04895, BC05_RS13665, BC05_RS0127985, BC05_RS22465, BC05_RS04905, BC05_RS04915, BC05_RS05475, BC05_RS03300, BC05_RS04960, BC05_RS04690, BC05_RS13675, BC05_RS04925, BC05_RS23870, BC05_RS04955, BC05_RS04985, BC05_RS04980, BC05_RS08220, BC05_RS01400, BC05_RS0125955, BC05_RS04890, BC05_RS23090, BC05_RS05580, BC05_RS00240, BC05_RS04935, BC05_RS03295, BC05_RS12870, BC05_RS19295, BC05_RS24595, BC05_RS01405, BC05_RS05045, WP_000004459.1, BC05_RS11000, BC05_RS08660, BC05_RS00235, BC05_RS08235, BC05_RS01395, BC05_RS14050, BC05_RS05280, BC05_RS05015, BC05_RS0125040, BC05_RS03625, BC05_RS07905, BC05_RS04850, BC05_RS12920, BC05_RS18090, BC05_RS22460, BC05_RS01640, BC05_RS13670, BC05_RS20775, BC05_RS19120, BC05_RS21245, BC05_RS02770, BC05_RS04900, BC05_RS04910, BC05_RS13655, BC05_RS04965, BC05_RS00245, BC05_RS03630, BC05_RS04930, BC05_RS00585, BC05_RS05000, BC05_RS13660, BC05_RS0127990, BC05_RS05005, BC05_RS04970, BC05_RS23185, BC05_RS04995, BC05_RS04855, BC05_RS04975, BC05_RS08390, BC05_RS01385, BC05_RS08230, BC05_RS06100, BC05_RS09810, BC05_RS05010, WP_001031058.1, BC05_RS05560, WP_000239733.1, BC05_RS02765, BC05_RS06045, WP_000437371.1, BC05_RS01390